Leptolyngbya_sp.O-77 (paromita98/RECONSTRUCTION-OF-GENOME-SCALE-METABOLIC-MODEL): D-galactose degradation I (Leloir pathway)
Organism: an organism or community that the file does not name
8 reactions and 2 genes.

1. UDPglucose 4-epimerase (rxn00214_c0), EC 5.1.3.2
   UDP-glucose <-> UDP-galactose  (cytosol)
   Genes: NZ_AP017367_1_220727_221689
   MetaNetX MNXR105057

2. UDP-N-acetyl-D-glucosamine 4-epimerase (rxn00295_c0), EC 5.1.3.2
   UDP-N-acetylglucosamine <-> UDP-N-acetyl-D-galactosamine  (cytosol)
   Genes: NZ_AP017367_1_220727_221689
   KEGG R00418; MetaNetX MNXR105027

3. alpha-D-Glucose 1-phosphate 1,6-phosphomutase (rxn00704_c0), EC 5.4.2.2, 2.7.5.1
   Glucose-1-phosphate <-> D-glucose-6-phosphate  (cytosol)
   Genes: NZ_AP017367_1_5402901_5401276
   KEGG R08639; MetaNetX MNXR102548

4. D-Ribose 1,5-phosphomutase (rxn00778_c0), EC 5.4.2.2, 2.7.5.1
   Ribose 1-phosphate <-> ribose-5-phosphate  (cytosol)
   Genes: NZ_AP017367_1_5402901_5401276
   MetaNetX MNXR106810

5. dTDPglucose 4-epimerase (rxn02138_c0), EC 5.1.3.2
   dTDPglucose <-> dTDP-galactose  (cytosol)
   Genes: NZ_AP017367_1_220727_221689
   KEGG R02984; MetaNetX MNXR107867

6. alpha-D-Hexose 1-phosphate 1,6-phosphomutase (rxn02379_c0), EC 5.4.2.2, 2.7.5.1
   alpha-D-Hexose 1-phosphate <-> alpha-D-Hexose 6-phosphate  (cytosol)
   Genes: NZ_AP017367_1_5402901_5401276
   KEGG R03319; MetaNetX MNXR108091

7. alpha-D-glucose 1,6-phosphomutase (rxn12204_c0), EC 5.4.2.2, 2.7.5.1
   Glucose-1-phosphate <-> beta-D-Glucose 6-phosphate  (cytosol)
   Genes: NZ_AP017367_1_5402901_5401276

8. D-Ribose 1,5-phosphomutase (rxn15115_c0), EC 5.4.2.2, 2.7.5.1
   Ribose 1-phosphate <-> alpha-D-Ribose 5-phosphate  (cytosol)
   Genes: NZ_AP017367_1_5402901_5401276

Genes: NZ_AP017367_1_220727_221689, NZ_AP017367_1_5402901_5401276